One subsystem of bc1012 (lanl/metconsin), a genome-scale metabolic model of an organism or community that the file does not name: 3 reactions.
The model file names no subsystems; reactions are grouped by the subsystem or pathway that their identifiers have in BiGG, VMH, KEGG or MetaCyc, so a group may be only a fragment of its pathway.

1. 5-methyltetrahydrofolate:NAD+ oxidoreductase, EC 1.5.1.20
   NADH + 5-10-Methylenetetrahydrofolate + H+ -> 5-Methyltetrahydrofolate + NAD  (cytosol)

2. 5,6,7,8-Tetrahydrofolate:NAD+ oxidoreductase, EC 1.5.1.3
   Folate + 2 NADH + 2 H+ -> Tetrahydrofolate + 2 NAD  (cytosol)

3. Formate:tetrahydrofolate ligase (ADP-forming), EC 6.3.4.3
   Formate + ATP + Tetrahydrofolate -> ADP + Phosphate + 10-Formyltetrahydrofolate  (cytosol)

Subsystem: One carbon pool by folate